iPAE1146_1 (CMMrB/MetabolicNetworkCCBH4851): Ubiquinone biosynthesis
Organism: Pseudomonas aeruginosa PAO1
21 reactions and 17 genes.

1. 4-hydroxyphenylpyruvate dioxygenase (rxn01827), EC 1.13.11.27
   O2 + p-hydroxyphenylpyruvate → CO2 + Homogentisate  (cytoplasm)
   Genes: PA0242 or hpd [PA0865]

2. naphthoate synthase (rxn02898), EC 4.1.3.36
   Succinylbenzoyl-CoA → CoA + 1-4-Dihydroxy-2-naphthoate  (cytoplasm)
   Genes: liuC [PA2013]

3. nitrous-oxide reductase precursor (rxn13864)
   Ubiquinol-8 + Nitrous oxide → H2O + Q + N2  (cytoplasm)
   Genes: nosZ [PA3392]

4. Isochorismate Synthase (rxn01258), EC 5.4.4.2
   Chorismate ⇌ Isochorismate  (cytoplasm)
   Genes: pchA [PA4231]

5. chorismate pyruvate-lyase (4-hydroxybenzoate-forming) (rxn00966), EC 4.1.3.40
   Chorismate → Pyruvate + 4-Hydroxybenzoate  (cytoplasm)
   Genes: PA5357

6. 4-hydroxybenzoate octaprenyltransferase (rxn03893), EC 2.5.1.-
   4-Hydroxybenzoate + Farnesylfarnesylgeraniol → PPi + 3-Octaprenyl-4-hydroxybenzoate  (cytoplasm)
   Genes: ubiA [PA5358]

7. 3-octaprenyl-4-hydroxybenzoate carboxy-lyase (rxn03393), EC 4.1.1.-
   H+ + 3-Octaprenyl-4-hydroxybenzoate → CO2 + 2-Octaprenylphenol  (cytoplasm)
   Genes: PA0254 or PA5237

8. 2-Octaprenylphenol hydroxylase (rxn09044)
   0.5 O2 + 2-Octaprenylphenol → 2-Octaprenyl-6-hydroxyphenol  (cytoplasm)
   Genes: PA5236 or ubiB [PA5065]

9. 2-octaprenyl-6-hydroxyphenol methylase (rxn03395), EC 2.1.1.64
   S-Adenosyl-L-methionine + 2-Octaprenyl-6-hydroxyphenol ⇌ H+ + S-Adenosyl-homocysteine + 2-Octaprenyl-6-methoxyphenol  (cytoplasm)
   Genes: ubiG [PA3171]

10. 2-polyprenyl-6-hydroxyphenol methylase (rxn12892), EC 2.1.1.222
   S-Adenosyl-L-methionine + 2-nonaprenyl-6-hydroxyphenol ⇌ S-Adenosyl-homocysteine + 2-nonaprenyl-6-methoxyphenol  (cytoplasm)
   Genes: ubiG [PA3171]

11. 3-demethylubiquinone-9 3-methyltransferase (rxn05003), EC 2.1.1.64
   S-Adenosyl-L-methionine + 3-Demethylubiquinol-9 ⇌ Ubiquinol-9 + S-Adenosyl-homocysteine  (cytoplasm)
   Genes: ubiG [PA3171]

12. 3-Dimethylubiquinonol 3-methyltransferase (rxn08353), EC 2.1.1.64
   S-Adenosyl-L-methionine + 2-Octaprenyl-3-methyl-5-hydroxy-6-methoxy-1,4-benzoquinol ⇌ H+ + Ubiquinol-8 + S-Adenosyl-homocysteine  (cytoplasm)
   Genes: ubiG [PA3171]

13. 2-methoxy-6-polyprenyl-1,4-benzoquinol methylase (rxn12879), EC 2.1.1.201
   S-Adenosyl-L-methionine + 2-nonaprenyl-6-methoxy-1,4-benzoquinol ⇌ S-Adenosyl-homocysteine + 2-nonaprenyl-3-methyl-6-methoxy-1,4-benzoquinol  (cytoplasm)
   Genes: ubiE [PA5063]

14. 5-demethoxyubiquinol hydroxylyase (rxn12880), EC 1.14.-.-
   O2 + 2-nonaprenyl-3-methyl-6-methoxy-1,4-benzoquinol ⇌ 3-Demethylubiquinol-9  (cytoplasm)
   Genes: PA0655

15. 2-nonaprenyl-6-methoxyphenol hydroxylase (rxn13108), EC 1.14.3.-
   O2 + 2-nonaprenyl-6-methoxyphenol ⇌ 2-nonaprenyl-6-methoxy-1,4-benzoquinol  (cytoplasm)
   Genes: ubiH [PA5223]

16. 2-octaprenyl-6-methoxyphenol hydroxylase (rxn09042)
   0.5 O2 + 2-Octaprenyl-6-methoxyphenol → 2-Octaprenyl-6-methoxy-1,4-benzoquinol  (cytoplasm)
   Genes: ubiH [PA5223]

17. 2-Octaprenyl-6-methoxy-benzoquinol methylase (rxn09039), EC 2.1.1.201
   S-Adenosyl-L-methionine + 2-Octaprenyl-6-methoxy-1,4-benzoquinol → H+ + S-Adenosyl-homocysteine + 2-Octaprenyl3-methyl-6-methoxy- 1,4-benzoquinol  (cytoplasm)
   Genes: ubiE [PA5063]

18. 2-Octaprenyl-3-methyl-6-methoxy-1,4-benzoquinol hydroxylase (rxn09040)
   0.5 O2 + 2-Octaprenyl3-methyl-6-methoxy- 1,4-benzoquinol → 2-Octaprenyl-3-methyl-5-hydroxy-6-methoxy-1,4-benzoquinol  (cytoplasm)
   Genes: PA5221

19. 4-hydroxybenzoate polyprenyltransferase (rxn05034), EC 2.5.1.39
   4-Hydroxybenzoate + Solanesyl diphosphate → PPi + Nonaprenyl-4-hydroxybenzoate  (cytoplasm)
   Genes: ubiA [PA5358]

20. nonaprenyl-4-hydroxybenzoate decarboxylase (rxn13044), EC 4.1.1.-
   H+ + Nonaprenyl-4-hydroxybenzoate ⇌ CO2 + 2-nonaprenylphenol  (cytoplasm)
   Genes: PA4019 or PA5237

21. 2-Nonaprenylphenol hydroxylase (rxn13107), EC 1.14.13.-
   2 H+ + O2 + 2-nonaprenylphenol ⇌ H2O + 2-nonaprenyl-6-hydroxyphenol  (cytoplasm)
   Genes: PA5236 or ubiB [PA5065]